ATP biosynthesis in an organism or community that the file does not name
Subsystem of TRUNC_070 (petemeng/metagenomics-best-practices), a genome-scale metabolic model of an organism or community that the file does not name. It holds 3 reactions and 2 genes.

1. ATP phosphohydrolase (protein-secreting), EC 7.1.2.2
   H2O + ATP → H+ + ADP + Phosphate  (cytosol)
   Genes: TRUNC_070__k141_33473_16 or TRUNC_070__k141_21507_134

2. F(1)-ATPase, EC 7.1.2.2
   ADP [cytosol] + Phosphate [cytosol] + 4 H+ [extracellular space] → 3 H+ [cytosol] + H2O [cytosol] + ATP [cytosol]
   Genes: TRUNC_070__k141_33473_16

3. ATP synthase (three protons for one ATP), EC 7.1.2.2
   2 H+ [cytosol] + H2O [cytosol] + ATP [cytosol] → ADP [cytosol] + Phosphate [cytosol] + 3 H+ [extracellular space]
   Genes: TRUNC_070__k141_33473_16

Genes: TRUNC_070__k141_33473_16, TRUNC_070__k141_21507_134